Pathway: beta-Lactam resistance - Pseudonocardia sp. HH130630-07
KEGG pathway phh01501
Organism: Pseudonocardia sp. HH130630-07 (Prokaryotes > Bacteria > Actinomycetota > Pseudonocardia)
The steps and any description are KEGG's general ones. This genome's genes are matched to them by orthology.
Only part of this genome's gene assignments is listed here.
Class: Human Diseases > Drug resistance: antimicrobial

Interactions and regulation (reference wiring, genes placed by orthology)
- Key: -> activation, -| inhibition, => induced expression, =| repressed expression, --- binding, -+- dissociation, ..> indirect effect, -/- lost interaction, ... state change.
- AFB00_07715 [penP]/AFB00_07725 [penP] -| beta-Lactam antibiotics
- beta-Lactam antibiotics -| AFB00_00750 [ftsI]
- beta-Lactam antibiotics -> AFB00_06340 [oppA] group (AFB00_06340 [oppA], AFB00_13840 [oppA], AFB00_06345 [oppB], AFB00_13835 [oppB], AFB00_06350 [oppC], AFB00_13830 [oppC], AFB00_06355 [oppD], AFB00_06360 [oppF], AFB00_13820 [oppF]) (indirect effect)
- AFB00_06340 [oppA] group -> AFB00_18435 [nagZ] (indirect effect)

Genes
- AFB00_18435: beta-glucosidase [K01207; EC 3.2.1.52]
- AFB00_00750: cell division protein FtsI [K03587; EC 3.4.16.4]
- AFB00_06360: peptide ABC transporter ATP-binding protein [K10823]
- AFB00_13820: hypothetical protein [K10823]
- AFB00_06340: hypothetical protein [K15580]
- AFB00_13840: hypothetical protein [K15580]
- AFB00_06345: ABC transporter permease [K15581]
- AFB00_13835: hypothetical protein [K15581]
- AFB00_06350: peptide ABC transporter permease [K15582]
- AFB00_13830: hypothetical protein [K15582]
- AFB00_06355: methionine ABC transporter ATP-binding protein [K15583]
- AFB00_07715: serine hydrolase [K17836; EC 3.5.2.6]
- AFB00_07725: class A beta-lactamase [K17836; EC 3.5.2.6]

Modules complete in this genome
- beta-Lactam resistance, Bla system (M00627)
